A KEGG organism pathway
Organism: Cupriavidus malaysiensis (Prokaryotes > Bacteria > Betaproteobacteria > Cupriavidus)
Derived from the reference map by orthology, which does not show that the pathway is active here.
Only part of this genome's gene assignments is listed here.

[Reactions]
* Nitrite => Ammonia. Ammonia + 3 NAD+ + 2 H2O <=> Nitrite + 3 NADH + 3 H+ (R00787, EC 1.7.1.15, 1.7.1.4). Catalysed by nitrite reductase (NADH) large subunit: BKK80_27935; nitrite reductase (NADH) small subunit: BKK80_27940; nitrite reductase [NAD(P)H] large subunit: BKK80_27945.

This pathway is Nitrogen cycle - Cupriavidus malaysiensis.
KEGG pathway cup01310
Class: Pathway map
